Gut microbiome atlas model msp_1475: Nicotinate and nicotinamide metabolism
Organism: Bacteroidales bacterium M1 (metagenomic species pangenome msp_1475)
16 reactions.
The model file names no subsystems; reactions are grouped by the subsystem or pathway that their identifiers have in BiGG, VMH, KEGG or MetaCyc, so a group may be only a fragment of its pathway.

1. ATP:NAD+ 2'-phosphotransferase, EC 2.7.1.23
   ATP + NAD → NADP + ADP  (cytosol)

2. ATP:nicotinamide-nucleotide adenylyltransferase, EC 2.7.7.1, 2.7.7.18
   ATP + Nicotinamide ribonucleotide ⇌ NAD + PPi  (cytosol)

3. L-aspartate oxidase, EC 1.4.3.16
   O2 + L-Aspartate → H2O2 + H+ + Iminoaspartate  (cytosol)

4. quinolinate synthase, EC 2.5.1.72
   Glycerone-phosphate + Iminoaspartate → 2 H2O + Phosphate + H+ + Quinolinate  (cytosol)

5. Nicotinate-nucleotide:pyrophosphate phosphoribosyltransferase, EC 2.4.2.19
   CO2 + PPi + Nicotinate ribonucleotide ⇌ 2 H+ + PRPP + Quinolinate  (cytosol)

6. Nicotinate D-ribonucleotide:pyrophosphate phosphoribosyltransferase, EC 2.4.2.11
   PPi + Nicotinate ribonucleotide ⇌ H+ + PRPP + Niacin  (cytosol)

7. Nicotinate D-ribonucleoside:orthophosphate ribosyltransferase, EC 2.4.2.1
   Phosphate + Nicotinate D-ribonucleoside ⇌ Niacin + Ribose 1-phosphate  (cytosol)

8. N-Ribosylnicotinamide:orthophosphate ribosyltransferase, EC 2.4.2.1
   Phosphate + N-Ribosylnicotinamide ⇌ Nicotinamide + Ribose 1-phosphate  (cytosol)

9. nicotinate:NADP+ 6-oxidoreductase (hydroxylating), EC 1.17.1.5
   NADPH + H+ + 6-Hydroxynicotinate → H2O + NADP + Niacin  (cytosol)

10. Nicotinamide-D-ribonucleotide amidohydrolase, EC 3.5.1.42
   H2O + Nicotinamide ribonucleotide → NH3 + Nicotinate ribonucleotide  (cytosol)

11. ATP:nicotinamide-nucleotide adenylyltransferase, EC 2.7.7.1, 2.7.7.18
   ATP + Nicotinate ribonucleotide ⇌ PPi + Deamido-NAD  (cytosol)

12. Deamido-NAD+:L-glutamine amido-ligase (AMP-forming), EC 6.3.5.1
   H2O + ATP + L-Glutamine + Deamido-NAD → NAD + PPi + AMP + L-Glutamate  (cytosol)

13. Nicotinate D-ribonucleotide phosphohydrolase, EC 3.1.3.5
   H2O + Nicotinate ribonucleotide → Phosphate + H+ + Nicotinate D-ribonucleoside  (cytosol)

14. Nicotinamide ribonucleotide phosphohydrolase, EC 3.1.3.5
   H2O + Nicotinamide ribonucleotide → Phosphate + H+ + N-Ribosylnicotinamide  (cytosol)

15. L-aspartate:NADP+ oxidoreductase (deaminating), EC 1.4.1.21
   NADP + L-Aspartate → NADPH + 2 H+ + Iminoaspartate  (cytosol)

16. L-aspartate:NAD+ oxidoreductase (deaminating), EC 1.4.1.21
   NAD + L-Aspartate → NADH + 2 H+ + Iminoaspartate  (cytosol)